Metabolic pathways - Citrobacter werkmanii (part 7 of 9)
KEGG pathway cwe01100
Organism: Citrobacter werkmanii (Prokaryotes > Bacteria > Enterobacteria > Citrobacter)
The steps and any description are KEGG's general ones. This genome's genes are matched to them by orthology.

Further reactions:
  Guanosine 3'-diphosphate 5'-triphosphate <=> Guanosine 3',5'-bis(diphosphate). Guanosine 3'-diphosphate 5'-triphosphate + H2O <=> Guanosine 3',5'-bis(diphosphate) + Orthophosphate (R03409, EC 3.6.1.11, 3.6.1.40). Catalysed by exopolyphosphatase / guanosine-5'-triphosphate,3'-diphosphate pyrophosphatase: CO701_05390, CO701_21850.
  Guanosine 3',5'-bis(diphosphate) <=> GDP. Guanosine 3',5'-bis(diphosphate) + H2O <=> GDP + Diphosphate (R00336, EC 3.1.7.2). Catalysed by GTP diphosphokinase / guanosine-3',5'-bis(diphosphate) 3'-diphosphatase: CO701_22560.
  GDP <=> GTP. GTP + Pyruvate <=> GDP + Phosphoenolpyruvate (R00430, EC 2.7.1.40). Catalysed by pyruvate kinase: CO701_11360, pyk.
  GTP <=> 3',5'-Cyclic GMP. GTP <=> 3',5'-Cyclic GMP + Diphosphate (R00434, EC 4.6.1.1). Catalysed by adenylate cyclase, class 1: CO701_21715.
  GMP <=> Guanosine. ATP + Guanosine <=> ADP + GMP (R01228, EC 2.7.1.73). Catalysed by inosine kinase: CO701_16305.
  Guanine <=> GMP. GMP + Diphosphate <=> Guanine + 5-Phospho-alpha-D-ribose 1-diphosphate (R01229, EC 2.4.2.22, 2.4.2.8). Catalysed by hypoxanthine phosphoribosyltransferase: CO701_17765; xanthine phosphoribosyltransferase: CO701_17290.
  Xanthine <=> Xanthosine 5'-phosphate. Xanthosine 5'-phosphate + Diphosphate <=> Xanthine + 5-Phospho-alpha-D-ribose 1-diphosphate (R02142, EC 2.4.2.22, 2.4.2.8). Catalysed by hypoxanthine phosphoribosyltransferase: CO701_17765; xanthine phosphoribosyltransferase: CO701_17290.
  Xanthosine 5'-phosphate <=> Xanthosine. Xanthosine 5'-phosphate + H2O <=> Xanthosine + Orthophosphate (R02719, EC 3.1.3.5). Catalysed by 5'-nucleotidase: CO701_15450; 5'/3'-nucleotidase: CO701_03605; 5'-nucleotidase / UDP-sugar diphosphatase: ushA.
  Xanthosine <=> Xanthine. Xanthosine + Orthophosphate <=> Xanthine + alpha-D-Ribose 1-phosphate (R02297, EC 2.4.2.1). Catalysed by purine-nucleoside phosphorylase: CO701_05805; purine-nucleoside phosphorylase: deoD; purine/pyrimidine-nucleoside phosphorylase: CO701_16785.
  dGTP <=> dGMP. dGTP + H2O <=> dGMP + Diphosphate (R01855, EC 3.6.1.-). Catalysed by XTP/dITP diphosphohydrolase: CO701_02410.
  dGTP <=> Deoxyguanosine. dGTP + H2O <=> Deoxyguanosine + Triphosphate (R01856, EC 3.1.5.1). Catalysed by dGTPase: CO701_17625.
  Deoxyguanosine <=> dGMP. dGMP + H2O <=> Deoxyguanosine + Orthophosphate (R01968, EC 3.1.3.5, 3.1.3.89). Catalysed by 5'-nucleotidase: CO701_15450; 5'/3'-nucleotidase: CO701_03605; 5'-nucleotidase: CO701_12450; 5'-deoxynucleotidase: CO701_06460; 5'-nucleotidase / UDP-sugar diphosphatase: ushA.
  Deoxyguanosine <=> Guanine. Deoxyguanosine + Orthophosphate <=> Guanine + 2-Deoxy-D-ribose 1-phosphate (R01969, EC 2.4.2.1). Catalysed by purine-nucleoside phosphorylase: CO701_05805; purine-nucleoside phosphorylase: deoD.
  GTP <=> dGTP. GTP + Formate <=> dGTP + CO2 + H2O (R11633, EC 1.1.98.6). Catalysed by ribonucleoside-triphosphate reductase (formate): CO701_19180.
  Dihydrofolate <=> Folate. Dihydrofolate + NAD+ <=> Folate + NADH + H+ (R02235, EC 1.5.1.3). Catalysed by dihydrofolate reductase: CO701_18160.
  Folate <=> Tetrahydrofolate. Tetrahydrofolate + 2 NAD+ <=> Folate + 2 NADH + 2 H+ (R00937, EC 1.5.1.3). Catalysed by dihydrofolate reductase: CO701_18160.
  Tetrahydrofolate <=> 10-Formyltetrahydrofolate. 10-Formyltetrahydrofolate + H2O <=> Formate + Tetrahydrofolate (R00944, EC 3.5.1.10). Catalysed by formyltetrahydrofolate deformylase: purU (CO701_08830).
  Folinic acid <=> 5,10-Methenyltetrahydrofolate. ATP + Folinic acid + H+ <=> ADP + Orthophosphate + 5,10-Methenyltetrahydrofolate (R02301, EC 6.3.3.2). Catalysed by 5-formyltetrahydrofolate cyclo-ligase: CO701_02640.
  Tetrahydrofolate <=> 10-Formyltetrahydrofolate. L-Methionyl-tRNA + 10-Formyltetrahydrofolate <=> Tetrahydrofolate + N-Formylmethionyl-tRNA (R03940, EC 2.1.2.9). Catalysed by methionyl-tRNA formyltransferase: CO701_00055.
  Tetrahydrofolate <=> 5,10-Methenyltetrahydrofolate. 5'-Phosphoribosylglycinamide + 5,10-Methenyltetrahydrofolate + H2O <=> 5'-Phosphoribosyl-N-formylglycinamide + Tetrahydrofolate (R04326, EC 2.1.2.2). Catalysed by phosphoribosylglycinamide formyltransferase 1: CO701_05400.
  Folate <=> Tetrahydrofolate. Tetrahydrofolate + 2 NADP+ <=> Folate + 2 NADPH + 2 H+ (R00940, EC 1.5.1.3). Catalysed by dihydrofolate reductase: CO701_18160.
  Dihydrofolate <=> Folate. Dihydrofolate + NADP+ <=> Folate + NADPH + H+ (R02236, EC 1.5.1.3). Catalysed by dihydrofolate reductase: CO701_18160.
  Hydrogen sulfide <=> Thiosulfate. Thiosulfate + Menaquinol <=> Sulfite + Hydrogen sulfide + Menaquinone (R10149, EC 1.8.5.5). Catalysed by thiosulfate reductase / polysulfide reductase chain A: CO701_07905; thiosulfate reductase electron transport protein: CO701_07910; thiosulfate reductase cytochrome b subunit: CO701_07915, CO701_11290.
  Thiosulfate <=> Sulfite. Thiosulfate + Cyanide ion <=> Sulfite + Thiocyanate (R01931, EC 2.8.1.1). Catalysed by thiosulfate/3-mercaptopyruvate sulfurtransferase: CO701_05295; thiosulfate sulfurtransferase: CO701_23650; thiosulfate sulfurtransferase: CO701_09510.
  P1,P4-Bis(5'-adenosyl)tetraphosphate <=> ADP. P1,P4-Bis(5'-adenosyl)tetraphosphate + H2O <=> 2 ADP (R00125, EC 3.6.1.41). Catalysed by bis(5'-nucleosyl)-tetraphosphatase (symmetrical): apaH (CO701_18155).
  AMP <=> Adenine. AMP + H2O <=> Adenine + D-Ribose 5-phosphate (R00182, EC 3.2.2.4). Catalysed by AMP nucleosidase: CO701_13320; pyrimidine/purine-5'-nucleotide nucleosidase: CO701_03420.
  Adenosine <=> Adenine. Adenosine + Orthophosphate <=> Adenine + alpha-D-Ribose 1-phosphate (R01561, EC 2.4.2.1). Catalysed by purine-nucleoside phosphorylase: CO701_05805; purine-nucleoside phosphorylase: deoD; purine-nucleoside/S-methyl-5'-thioadenosine phosphorylase / adenosine deaminase: CO701_04870; purine/pyrimidine-nucleoside phosphorylase: CO701_16785.
  AMP <=> Adenine. AMP + Diphosphate <=> Adenine + 5-Phospho-alpha-D-ribose 1-diphosphate (R00190, EC 2.4.2.7). Catalysed by adenine phosphoribosyltransferase: CO701_16355.
  ATP <=> AMP. ATP + H2O <=> AMP + Diphosphate (R00087, EC 3.6.1.9). Catalysed by nucleoside triphosphate diphosphatase: CO701_03495.
  ATP <=> 3',5'-Cyclic AMP. ATP <=> 3',5'-Cyclic AMP + Diphosphate (R00089, EC 4.6.1.1). Catalysed by adenylate cyclase, class 1: CO701_21715.
  3',5'-Cyclic AMP <=> AMP. 3',5'-Cyclic AMP + H2O <=> AMP (R00191, EC 3.1.4.53). Catalysed by 3',5'-cyclic-AMP phosphodiesterase: CO701_01355.
  dATP <=> dADP. dATP + Pyruvate <=> dADP + Phosphoenolpyruvate (R01138, EC 2.7.1.40). Catalysed by pyruvate kinase: CO701_11360, pyk.
  dADP <=> dAMP. ATP + dAMP <=> ADP + dADP (R01547, EC 2.7.4.3). Catalysed by adenylate kinase: CO701_16320.
  dAMP <=> Deoxyadenosine. dAMP + H2O <=> Deoxyadenosine + Orthophosphate (R02088, EC 3.1.3.5, 3.1.3.89). Catalysed by 5'-nucleotidase: CO701_15450; 5'/3'-nucleotidase: CO701_03605; 5'-nucleotidase: CO701_12450; 5'-deoxynucleotidase: CO701_06460; 5'-nucleotidase / UDP-sugar diphosphatase: ushA.
  Deoxyadenosine <=> Deoxyinosine. Deoxyadenosine + H2O <=> Deoxyinosine + Ammonia (R02556, EC 3.5.4.4). Catalysed by adenosine deaminase: CO701_10880.
  Deoxyadenosine <=> Adenine. Deoxyadenosine + Orthophosphate <=> Adenine + 2-Deoxy-D-ribose 1-phosphate (R02557, EC 2.4.2.1). Catalysed by purine-nucleoside phosphorylase: CO701_05805; purine-nucleoside phosphorylase: deoD.
  ATP <=> dATP. ATP + Formate <=> dATP + CO2 + H2O (R11634, EC 1.1.98.6). Catalysed by ribonucleoside-triphosphate reductase (formate): CO701_19180.
  Methanesulfonic acid <=> Sulfite. Methanesulfonic acid + Reduced FMN + Oxygen <=> FMN + Sulfite + H2O + Formaldehyde (R10206, EC 1.14.14.34, 1.14.14.5). Catalysed by FMN reductase: CO701_14160; alkanesulfonate monooxygenase: ssuD (CO701_14170).
  Dimethyl sulfide <=> Dimethyl sulfoxide. Dimethyl sulfide + Menaquinone + H2O <=> Dimethyl sulfoxide + Menaquinol (R09501, EC 1.8.5.3). Catalysed by anaerobic dimethyl sulfoxide reductase subunit A: CO701_14375; anaerobic dimethyl sulfoxide reductase subunit B: dmsB (CO701_14370); anaerobic dimethyl sulfoxide reductase subunit C: CO701_14365.
  L-Methionine <=> Methanethiol. L-Methionine + H2O <=> Methanethiol + Ammonia + 2-Oxobutanoate (R00654, EC 4.4.1.11). Catalysed by methionine-gamma-lyase: megL (CO701_23145).
  L-Methionine <=> L-Methionine S-oxide. L-Methionine + Thioredoxin disulfide + H2O <=> L-Methionine S-oxide + Thioredoxin (R02025, EC 1.8.4.14). Catalysed by L-methionine (R)-S-oxide reductase: CO701_08290.
  Cob(I)yrinate a,c diamide <=> Adenosyl cobyrinate a,c diamide. Cob(I)yrinate a,c diamide + ATP <=> Adenosyl cobyrinate a,c diamide + Triphosphate (R05220, EC 2.5.1.17). Catalysed by cob(I)alamin adenosyltransferase: CO701_01120; cob(I)alamin adenosyltransferase: cobO.
  1-(5'-Phosphoribosyl)-5-amino-4-imidazolecarboxamide <=> 5-Amino-4-imidazolecarboxyamide. 1-(5'-Phosphoribosyl)-5-amino-4-imidazolecarboxamide + Diphosphate <=> 5-Amino-4-imidazolecarboxyamide + 5-Phospho-alpha-D-ribose 1-diphosphate (R04378, EC 2.4.2.7). Catalysed by adenine phosphoribosyltransferase: CO701_16355.
  IMP <=> Inosine. ATP + Inosine <=> ADP + IMP (R01131, EC 2.7.1.73). Catalysed by inosine kinase: CO701_16305.
  Hypoxanthine <=> Deoxyinosine. Deoxyinosine + Orthophosphate <=> Hypoxanthine + 2-Deoxy-D-ribose 1-phosphate (R02748, EC 2.4.2.1). Catalysed by purine-nucleoside phosphorylase: CO701_05805; purine-nucleoside phosphorylase: deoD.
  IMP <=> Hypoxanthine. IMP + Diphosphate <=> Hypoxanthine + 5-Phospho-alpha-D-ribose 1-diphosphate (R01132, EC 2.4.2.8). Catalysed by hypoxanthine phosphoribosyltransferase: CO701_17765.
  IMP <=> GMP. IMP + Ammonia + NADP+ <=> GMP + NADPH + H+ (R01134, EC 1.7.1.7). Catalysed by GMP reductase: CO701_17890.
  Dimethylallyl diphosphate <=> tRNA containing 6-isopentenyladenosine. Dimethylallyl diphosphate + tRNA adenine <=> Diphosphate + tRNA containing 6-isopentenyladenosine (R01122, EC 2.5.1.75). Catalysed by tRNA dimethylallyltransferase: CO701_19625.
  3-Methyl-2-oxobutanoic acid <=> L-Valine. L-Valine + Pyruvate <=> 3-Methyl-2-oxobutanoic acid + L-Alanine (R01215, EC 2.6.1.66). Catalysed by valine--pyruvate aminotransferase: CO701_22950; alanine-synthesizing transaminase: CO701_06465.
  2-Oxobutanoate <=> Propanoyl-CoA. 2-Oxobutanoate + CoA <=> Propanoyl-CoA + Formate (R06987, EC 2.3.1.54). Catalysed by formate C-acetyltransferase: pflB.
  alpha-D-Glucose <=> D-Fructose (R00878, EC 5.3.1.5). Catalysed by xylose isomerase: xylA (CO701_22975).
  D-Fructose <=> D-Fructose 6-phosphate. ATP + D-Fructose <=> ADP + D-Fructose 6-phosphate (R00760, EC 2.7.1.4). Catalysed by fructokinase: CO701_02215, CO701_16775.
  D-Fructose 1-phosphate <=> Glycerone phosphate. D-Fructose 1-phosphate <=> Glycerone phosphate + D-Glyceraldehyde (R02568, EC 4.1.2.13). Catalysed by fructose-bisphosphate aldolase, class II: CO701_02575, CO701_20175, CO701_22520, CO701_22525; fructose-bisphosphate aldolase, class I: CO701_07380.
  D-Fructose 1-phosphate <=> D-Fructose 1,6-bisphosphate. ATP + D-Fructose 1-phosphate <=> ADP + D-Fructose 1,6-bisphosphate (R13203, EC 2.7.1.56). Catalysed by 1-phosphofructokinase: CO701_07055.
  D-Mannose <=> D-Mannose 6-phosphate. Protein N(pi)-phospho-L-histidine + D-Mannose <=> Protein histidine + D-Mannose 6-phosphate (R02630, EC 2.7.1.191). Catalysed by mannose PTS system EIIAB component: CO701_08380; mannose PTS system EIIC component: CO701_08375; mannose PTS system EIID component: CO701_08370.
  D-Fructose <=> D-Fructose 1-phosphate. Protein N(pi)-phospho-L-histidine + D-Fructose <=> Protein histidine + D-Fructose 1-phosphate (R03232, EC 2.7.1.202). Catalysed by fructose PTS system EIIA component: CO701_22505; fructose PTS system EIIB component: CO701_22510; fructose PTS system EIIBC or EIIC component: CO701_07060, CO701_22515.
  alpha-D-Glucose <=> beta-D-Glucose (R01602, EC 5.1.3.3). Catalysed by aldose 1-epimerase: galM, CO701_21350.
  beta-D-Glucose <=> beta-D-Glucose 6-phosphate. ATP + beta-D-Glucose <=> ADP + beta-D-Glucose 6-phosphate (R01600, EC 2.7.1.2). Catalysed by glucokinase: CO701_05915.
  alpha-D-Glucose 6-phosphate <=> alpha-D-Glucose. Protein N(pi)-phospho-L-histidine + D-Glucose <=> Protein histidine + alpha-D-Glucose 6-phosphate (R02738, EC 2.7.1.199). Catalysed by sugar PTS system EIIA component: CO701_05755; glucose PTS system EIICB or EIICBA component: CO701_13330; maltose/glucose PTS system EIICB component: CO701_03515, CO701_10870.
  CTP <=> CMP. CTP + H2O <=> CMP + Diphosphate (R00515, EC 3.6.1.65, 3.6.1.9, 3.6.1.-). Catalysed by nucleoside triphosphate diphosphatase: CO701_03495; nucleoside triphosphate pyrophosphatase: CO701_00275; (d)CTP diphosphatase: CO701_11820.
  CMP <=> Cytosine. CMP + H2O <=> Cytosine + D-Ribose 5-phosphate (R00510, EC 3.2.2.10). Catalysed by pyrimidine/purine-5'-nucleotide nucleosidase: CO701_03420.
  CMP <=> Cytidine. CMP + H2O <=> Cytidine + Orthophosphate (R00511, EC 3.1.3.5, 3.1.3.-). Catalysed by 5'-nucleotidase: CO701_15450; 5'/3'-nucleotidase: CO701_03605; pyrimidine 5'-nucleotidase: CO701_18560; 5'-nucleotidase / UDP-sugar diphosphatase: ushA.
  Cytidine <=> Uridine. Cytidine + H2O <=> Uridine + Ammonia (R01878, EC 3.5.4.5). Catalysed by cytidine deaminase: CO701_07170.
  Uridine <=> Uracil. Uridine + H2O <=> Uracil + D-Ribose (R01080, EC 3.2.2.3, 3.2.2.8). Catalysed by pyrimidine-specific ribonucleoside hydrolase: CO701_15555; non-specific riboncleoside hydrolase: CO701_18270.
  Uracil <=> Cytosine. Cytosine + H2O <=> Uracil + Ammonia (R00974, EC 3.5.4.1). Catalysed by cytosine/creatinine deaminase: CO701_00410.
  Uracil <=> Pseudouridine 5'-phosphate. Uracil + D-Ribose 5-phosphate <=> Pseudouridine 5'-phosphate + H2O (R01055, EC 4.2.1.70). Catalysed by pseudouridylate synthase: CO701_07070.
  Cytidine <=> Cytosine. Cytidine + H2O <=> Cytosine + D-Ribose (R02137, EC 3.2.2.8). Catalysed by pyrimidine-specific ribonucleoside hydrolase: CO701_15555; non-specific riboncleoside hydrolase: CO701_18270.
  Cytidine <=> Cytosine. Cytidine + Orthophosphate <=> Cytosine + alpha-D-Ribose 1-phosphate (R02296, EC 2.4.2.2). Catalysed by purine/pyrimidine-nucleoside phosphorylase: CO701_16785.
  CMP <=> Cytidine. ATP + Cytidine <=> ADP + CMP (R00513, EC 2.7.1.48). Catalysed by uridine kinase: CO701_07635.
  CMP <=> Cytidine. UTP + Cytidine <=> UDP + CMP (R00516). Catalysed by uridine kinase: CO701_07635.
  CMP <=> Cytidine. GTP + Cytidine <=> GDP + CMP (R00517, EC 2.7.1.48). Catalysed by uridine kinase: CO701_07635.
  CMP <=> Cytidine. dATP + Cytidine <=> dADP + CMP (R01548). Catalysed by uridine kinase: CO701_07635.
  CMP <=> Cytidine. dGTP + Cytidine <=> dGDP + CMP (R02091). Catalysed by uridine kinase: CO701_07635.
  CMP <=> Cytidine. dCTP + Cytidine <=> dCDP + CMP (R02371). Catalysed by uridine kinase: CO701_07635.
  CMP <=> Cytidine. dUTP + Cytidine <=> dUDP + CMP (R02372). Catalysed by uridine kinase: CO701_07635.
  CDP <=> CMP. ATP + CMP <=> ADP + CDP (R00512, EC 2.7.4.25). Catalysed by CMP/dCMP kinase: cmk (CO701_14310).
  dCTP <=> dCMP. dCTP + H2O <=> dCMP + Diphosphate (R01668, EC 3.6.1.65). Catalysed by (d)CTP diphosphatase: CO701_11820.
  dCTP <=> dUTP. dCTP + H2O <=> dUTP + Ammonia (R02325, EC 3.5.4.13). Catalysed by dCTP deaminase: CO701_07640.
  dUDP <=> dUMP. ATP + dUMP <=> ADP + dUDP (R02098, EC 2.7.4.9). Catalysed by dTMP kinase: CO701_13345.
  dUTP <=> UTP. UTP + Formate <=> dUTP + CO2 + H2O (R11635, EC 1.1.98.6). Catalysed by ribonucleoside-triphosphate reductase (formate): CO701_19180.
  CTP <=> dCTP. CTP + Formate <=> dCTP + CO2 + H2O (R11636, EC 1.1.98.6). Catalysed by ribonucleoside-triphosphate reductase (formate): CO701_19180.
  L-Serine <=> D-Serine (R00589, EC 5.1.1.10). Catalysed by amino-acid racemase: CO701_03120; amino-acid racemase: CO701_09930.
  D-Serine <=> Pyruvate. D-Serine <=> Pyruvate + Ammonia (R00221, EC 4.3.1.18). Catalysed by D-serine dehydratase: dsdA (CO701_22240).
  L-Serine <=> Dehydroalanine. L-Serine <=> Dehydroalanine + H2O (R00590, EC 4.3.1.17). Catalysed by L-serine dehydratase: CO701_00890, CO701_03410, CO701_08400.
  L-Serine <=> 5,10-Methylenetetrahydromethanopterin. L-Serine + 5,6,7,8-Tetrahydromethanopterin <=> 5,10-Methylenetetrahydromethanopterin + Glycine + H2O (R09099, EC 2.1.2.1). Catalysed by glycine hydroxymethyltransferase: CO701_05115.
  D-Glycerate <=> 2-Hydroxy-3-oxopropanoate. D-Glycerate + NAD+ <=> 2-Hydroxy-3-oxopropanoate + NADH + H+ (R01745, EC 1.1.1.60). Catalysed by 2-hydroxy-3-oxopropionate reductase: CO701_00845.
  D-Glycerate <=> 2-Hydroxy-3-oxopropanoate. D-Glycerate + NADP+ <=> 2-Hydroxy-3-oxopropanoate + NADPH + H+ (R01747, EC 1.1.1.60). Catalysed by 2-hydroxy-3-oxopropionate reductase: CO701_00845.
  Chitin <=> N-Acetyl-D-glucosamine. Chitin + H2O <=> N-Acetyl-D-glucosamine + Chitin (R01206, EC 3.2.1.14). Catalysed by chitinase: CO701_11910.
  Chitin <=> Chitobiose. Chitin + H2O <=> Chitobiose + Chitin (R02334, EC 3.2.1.14). Catalysed by chitinase: CO701_11910.
  Chitobiose <=> N-Acetyl-D-glucosamine. Chitobiose + H2O <=> 2 N-Acetyl-D-glucosamine (R00022, EC 3.2.1.52). Catalysed by beta-N-acetylhexosaminidase: CO701_12635.
  Uroporphyrinogen I <=> Coproporphyrinogen I. Uroporphyrinogen I <=> Coproporphyrinogen I + 4 CO2 (R04972, EC 4.1.1.37). Catalysed by uroporphyrinogen decarboxylase: CO701_20700.
  Heme <=> Heme O. Heme + H2O + trans,trans-Farnesyl diphosphate <=> Heme O + Diphosphate (R07411, EC 2.5.1.141). Catalysed by heme o synthase: CO701_16595.
  Hydroxyproline <=> L-1-Pyrroline-3-hydroxy-5-carboxylate. Hydroxyproline + NAD+ <=> L-1-Pyrroline-3-hydroxy-5-carboxylate + NADH + H+ (R03291, EC 1.5.1.2). Catalysed by pyrroline-5-carboxylate reductase: CO701_16815.
  Hydroxyproline <=> L-1-Pyrroline-3-hydroxy-5-carboxylate. Hydroxyproline + NADP+ <=> L-1-Pyrroline-3-hydroxy-5-carboxylate + NADPH + H+ (R03293, EC 1.5.1.2). Catalysed by pyrroline-5-carboxylate reductase: CO701_16815.
  alpha-D-Ribose 1-phosphate <=> D-Ribose 5-phosphate (R01057, EC 5.4.2.2, 5.4.2.7). Catalysed by phosphoglucomutase: CO701_15375; phosphopentomutase: deoB (CO701_18510).
  UMP <=> UTP. UTP + H2O <=> UMP + Diphosphate (R00662, EC 3.6.1.9, 3.6.1.-). Catalysed by nucleoside triphosphate diphosphatase: CO701_03495; nucleoside triphosphate pyrophosphatase: CO701_00275; UTP pyrophosphatase: CO701_01020.
  UMP <=> Uridine. UMP + H2O <=> Uridine + Orthophosphate (R00963, EC 3.1.3.5, 3.1.3.-). Catalysed by 5'-nucleotidase: CO701_15450; 5'/3'-nucleotidase: CO701_03605; pyrimidine 5'-nucleotidase: CO701_18560; 5'-nucleotidase / UDP-sugar diphosphatase: ushA.
  UMP <=> Uracil. UMP + Diphosphate <=> Uracil + 5-Phospho-alpha-D-ribose 1-diphosphate (R00966, EC 2.4.2.9). Catalysed by uracil phosphoribosyltransferase: CO701_05420.
  UMP <=> Uridine. UTP + Uridine <=> UDP + UMP (R00967). Catalysed by uridine kinase: CO701_07635.
  UMP <=> Uridine. GTP + Uridine <=> GDP + UMP (R00968, EC 2.7.1.48). Catalysed by uridine kinase: CO701_07635.
  UMP <=> Uridine. ITP + Uridine <=> IDP + UMP (R00970). Catalysed by uridine kinase: CO701_07635.
  UMP <=> Uridine. dGTP + Uridine <=> dGDP + UMP (R01880). Catalysed by uridine kinase: CO701_07635.
  UMP <=> Uridine. dTTP + Uridine <=> dTDP + UMP (R02097). Catalysed by uridine kinase: CO701_07635.
  UMP <=> Uridine. dCTP + Uridine <=> dCDP + UMP (R02327). Catalysed by uridine kinase: CO701_07635.
  UMP <=> Uridine. dUTP + Uridine <=> dUDP + UMP (R02332). Catalysed by uridine kinase: CO701_07635.
  UMP <=> Uracil. UMP + H2O <=> Uracil + D-Ribose 5-phosphate (R12955, EC 3.2.2.10). Catalysed by pyrimidine/purine-5'-nucleotide nucleosidase: CO701_03420.
  Riboflavin <=> FMN. FMN + H2O <=> Riboflavin + Orthophosphate (R00548, EC 3.1.3.102, 3.1.3.2). Catalysed by 4-phytase / acid phosphatase: CO701_07465; acid phosphatase (class B): aphA (CO701_20355); FMN hydrolase / 5-amino-6-(5-phospho-D-ribitylamino)uracil phosphatase: CO701_14540; FMN hydrolase / 5-amino-6-(5-phospho-D-ribitylamino)uracil phosphatase: CO701_21685.
  Thiamin diphosphate <=> Thiamin monophosphate. Thiamin diphosphate + H2O <=> Thiamin monophosphate + Orthophosphate (R00615, EC 3.6.1.-). Catalysed by ribosome biogenesis GTPase / thiamine phosphate phosphatase: CO701_19675.
  Thiamin diphosphate <=> Thiamin triphosphate. Thiamin diphosphate + ADP <=> Thiamin triphosphate + AMP (R11319, EC 2.7.4.3). Catalysed by adenylate kinase: CO701_16320.
  Inositol 1-phosphate <=> myo-Inositol. Inositol 1-phosphate + H2O <=> myo-Inositol + Orthophosphate (R01185, EC 3.1.3.25). Catalysed by myo-inositol-1(or 4)-monophosphatase: CO701_05235.
  myo-Inositol <=> 2,4,6/3,5-Pentahydroxycyclohexanone. myo-Inositol + NAD+ <=> 2,4,6/3,5-Pentahydroxycyclohexanone + NADH + H+ (R01183, EC 1.1.1.18). Catalysed by myo-inositol 2-dehydrogenase / D-chiro-inositol 1-dehydrogenase: iolG (CO701_04345).
  2,4,6/3,5-Pentahydroxycyclohexanone <=> 3D-3,5/4-Trihydroxycyclohexane-1,2-dione. 2,4,6/3,5-Pentahydroxycyclohexanone <=> 3D-3,5/4-Trihydroxycyclohexane-1,2-dione + H2O (R02782, EC 4.2.1.44). Catalysed by inosose dehydratase: iolE (CO701_04380).
  3D-3,5/4-Trihydroxycyclohexane-1,2-dione <=> 5-Deoxy-D-glucuronate. 3D-3,5/4-Trihydroxycyclohexane-1,2-dione + H2O <=> 5-Deoxy-D-glucuronate (R08603, EC 3.7.1.22). Catalysed by 3D-(3,5/4)-trihydroxycyclohexane-1,2-dione acylhydrolase (decyclizing): iolD (CO701_04340).
  5-Deoxy-D-glucuronate <=> 2-Deoxy-5-keto-D-gluconic acid (R08503, EC 5.3.1.30). Catalysed by 5-deoxy-glucuronate isomerase: iolB (CO701_04385).
  Menaquinone <=> Menaquinol. Menaquinone + H+ + NADH <=> Menaquinol + NAD+ (R02964, EC 1.6.5.2). Catalysed by NAD(P)H dehydrogenase (quinone): CO701_13765; NAD(P)H dehydrogenase (quinone): CO701_19410.
  2-Polyprenyl-6-methoxyphenol <=> 2-Polyprenyl-6-methoxy-1,4-benzoquinone. 2-Polyprenyl-6-methoxyphenol + Oxygen <=> 2-Polyprenyl-6-methoxy-1,4-benzoquinone + H2O (R08773, EC 1.14.13.-). Catalysed by 2-octaprenyl-6-methoxyphenol hydroxylase: CO701_02670.
  2-Polyprenyl-6-methoxy-1,4-benzoquinone <=> 2-Polyprenyl-3-methyl-6-methoxy-1,4-benzoquinone. 2-Polyprenyl-6-methoxy-1,4-benzoquinone + S-Adenosyl-L-methionine <=> 2-Polyprenyl-3-methyl-6-methoxy-1,4-benzoquinone + S-Adenosyl-L-homocysteine (R08774). Catalysed by demethylmenaquinone methyltransferase / 2-methoxy-6-polyprenyl-1,4-benzoquinol methylase: CO701_21600.
  2-Polyprenyl-3-methyl-6-methoxy-1,4-benzoquinone <=> 2-Polyprenyl-3-methyl-5-hydroxy-6-methoxy-1,4-benzoquinone. 2-Polyprenyl-3-methyl-6-methoxy-1,4-benzoquinone + Reduced acceptor + Oxygen <=> 2-Polyprenyl-3-methyl-5-hydroxy-6-methoxy-1,4-benzoquinone + Acceptor + H2O (R08775, EC 1.14.13.-). Catalysed by 3-demethoxyubiquinol 3-hydroxylase: ubiF.
  Links Ubiquinol and Ubiquinone. 2 Ubiquinol + Oxygen + 4 H+ <=> 2 Ubiquinone + 2 H2O + 4 H+ (R11325, EC 7.1.1.7). Catalysed by cytochrome bd ubiquinol oxidase subunit I: CO701_10000, CO701_15145; cytochrome bd ubiquinol oxidase subunit II: cydB (CO701_09995), cydB (CO701_15140).
  Links Ubiquinol and Ubiquinone. 2 Ubiquinol + Oxygen + 8 H+ <=> 2 Ubiquinone + 2 H2O + 8 H+ (R11335, EC 7.1.1.3). Catalysed by cytochrome o ubiquinol oxidase subunit II: CO701_16575; cytochrome o ubiquinol oxidase subunit I: CO701_16580.
  L-Homocysteine <=> L-Methionine. S-Methyl-L-methionine + L-Homocysteine <=> 2 L-Methionine (R11063, EC 2.1.1.10). Catalysed by homocysteine S-methyltransferase: CO701_16955.
  meso-2,6-Diaminoheptanedioate <=> UDP-N-acetylmuramoyl-L-alanyl-gamma-D-glutamyl-meso-2,6-diaminopimelate. ATP + UDP-N-acetylmuramoyl-L-alanyl-D-glutamate + meso-2,6-Diaminoheptanedioate <=> ADP + Orthophosphate + UDP-N-acetylmuramoyl-L-alanyl-gamma-D-glutamyl-meso-2,6-diaminopimelate (R02788, EC 6.3.2.13). Catalysed by UDP-N-acetylmuramoyl-L-alanyl-D-glutamate--2,6-diaminopimelate ligase: CO701_17980.
  UDP-N-acetylmuramoyl-L-alanyl-gamma-D-glutamyl-meso-2,6-diaminopimelate <=> UDP-N-acetylmuramoyl-L-alanyl-D-glutamyl-6-carboxy-L-lysyl-D-alanyl-D-alanine. ATP + UDP-N-acetylmuramoyl-L-alanyl-gamma-D-glutamyl-meso-2,6-diaminopimelate + D-Alanyl-D-alanine <=> ADP + Orthophosphate + UDP-N-acetylmuramoyl-L-alanyl-D-glutamyl-6-carboxy-L-lysyl-D-alanyl-D-alanine (R04617, EC 6.3.2.10). Catalysed by UDP-N-acetylmuramoyl-tripeptide--D-alanyl-D-alanine ligase: CO701_17975.
  UDP-N-acetylmuramoyl-L-alanyl-D-glutamyl-6-carboxy-L-lysyl-D-alanyl-D-alanine <=> Undecaprenyl-diphospho-N-acetylmuramoyl-L-alanyl-D-glutamyl-meso-2,6-diaminopimeloyl-D-alanyl-D-alanine. UDP-N-acetylmuramoyl-L-alanyl-D-glutamyl-6-carboxy-L-lysyl-D-alanyl-D-alanine + di-trans,poly-cis-Undecaprenyl phosphate <=> UMP + Undecaprenyl-diphospho-N-acetylmuramoyl-L-alanyl-D-glutamyl-meso-2,6-diaminopimeloyl-D-alanyl-D-alanine (R05630, EC 2.7.8.13). Catalysed by phospho-N-acetylmuramoyl-pentapeptide-transferase: CO701_17970.
  Undecaprenyl-diphospho-N-acetylmuramoyl-L-alanyl-D-glutamyl-meso-2,6-diaminopimeloyl-D-alanyl-D-alanine <=> Undecaprenyl-diphospho-N-acetylmuramoyl-(N-acetylglucosamine)-L-alanyl-D-glutamyl-meso-2,6-diaminopimeloyl-D-alanyl-D-alanine. Undecaprenyl-diphospho-N-acetylmuramoyl-L-alanyl-D-glutamyl-meso-2,6-diaminopimeloyl-D-alanyl-D-alanine + UDP-N-acetyl-alpha-D-glucosamine <=> Undecaprenyl-diphospho-N-acetylmuramoyl-(N-acetylglucosamine)-L-alanyl-D-glutamyl-meso-2,6-diaminopimeloyl-D-alanyl-D-alanine + UDP (R05032, EC 2.4.1.227). Catalysed by UDP-N-acetylglucosamine--N-acetylmuramyl-(pentapeptide) pyrophosphoryl-undecaprenol N-acetylglucosamine transferase: murG (CO701_17955).
  UDP-glucose <=> D-Glucose 1-phosphate. UDP-glucose + H2O <=> UMP + D-Glucose 1-phosphate (R00287, EC 3.6.1.9). Catalysed by nucleoside triphosphate diphosphatase: CO701_03495.
  Sucrose <=> D-Glucose + D-Fructose. Sucrose + H2O <=> D-Fructose + D-Glucose (R00801, EC 3.2.1.20, 3.2.1.26). Catalysed by alpha-glucosidase: CO701_16735; beta-fructofuranosidase: CO701_02230.
  alpha,alpha-Trehalose <=> D-Glucose. alpha,alpha-Trehalose + H2O <=> 2 D-Glucose (R00010, EC 3.2.1.28). Catalysed by alpha,alpha-trehalase: treA (CO701_08540), treF (CO701_23230).
  UDP-glucose <=> alpha,alpha'-Trehalose 6-phosphate. UDP-glucose + alpha-D-Glucose 6-phosphate <=> UDP + alpha,alpha'-Trehalose 6-phosphate (R02737, EC 2.4.1.15). Catalysed by trehalose 6-phosphate synthase: CO701_12900.
  alpha,alpha'-Trehalose 6-phosphate <=> D-Glucose. H2O + alpha,alpha'-Trehalose 6-phosphate <=> D-Glucose + D-Glucose 6-phosphate (R00837, EC 3.2.1.93). Catalysed by trehalose-6-phosphate hydrolase: treC (CO701_19175).
  alpha,alpha'-Trehalose 6-phosphate <=> alpha,alpha-Trehalose. alpha,alpha'-Trehalose 6-phosphate + H2O <=> alpha,alpha-Trehalose + Orthophosphate (R02778, EC 3.1.3.12). Catalysed by trehalose 6-phosphate phosphatase: CO701_12905.
  Cellobiose <=> D-Glucose. Cellobiose + H2O <=> 2 D-Glucose (R00306, EC 3.2.1.21). Catalysed by beta-glucosidase: CO701_07225.
  Cellodextrin <=> Cellobiose. Cellodextrin + (n-2) H2O <=> (n-2) D-Glucose + Cellobiose (R02887, EC 3.2.1.21). Catalysed by beta-glucosidase: CO701_07225.
  beta-D-Glucoside <=> D-Glucose. beta-D-Glucoside + H2O <=> D-Glucose + ROH (R03527, EC 3.2.1.21). Catalysed by beta-glucosidase: CO701_07225.
  D-Glucarate <=> 5-Dehydro-4-deoxy-D-glucarate. D-Glucarate <=> 5-Dehydro-4-deoxy-D-glucarate + H2O (R02752, EC 4.2.1.40). Catalysed by glucarate dehydratase: gudD (CO701_03470).
  5-Dehydro-4-deoxy-D-glucarate <=> 2-Hydroxy-3-oxopropanoate. 5-Dehydro-4-deoxy-D-glucarate <=> Pyruvate + 2-Hydroxy-3-oxopropanoate (R02754, EC 4.1.2.20). Catalysed by 2-dehydro-3-deoxyglucarate aldolase: CO701_00840.
  D-Glucarate <=> 2-Dehydro-3-deoxy-D-glucarate. D-Glucarate <=> 2-Dehydro-3-deoxy-D-glucarate + H2O (R08056, EC 4.2.1.40). Catalysed by glucarate dehydratase: gudD.
  3-Dehydro-L-gulonate <=> (4R,5S)-4,5,6-Trihydroxy-2,3-dioxohexanoate. 3-Dehydro-L-gulonate + NAD+ <=> (4R,5S)-4,5,6-Trihydroxy-2,3-dioxohexanoate + NADH + H+ (R02637, EC 1.1.1.130). Catalysed by 3-dehydro-L-gulonate 2-dehydrogenase: CO701_22940.
  3-Dehydro-L-gulonate <=> (4R,5S)-4,5,6-Trihydroxy-2,3-dioxohexanoate. 3-Dehydro-L-gulonate + NADP+ <=> (4R,5S)-4,5,6-Trihydroxy-2,3-dioxohexanoate + NADPH + H+ (R02639, EC 1.1.1.130). Catalysed by 3-dehydro-L-gulonate 2-dehydrogenase: CO701_22940.
  3-Dehydro-L-gulonate <=> 3-Dehydro-L-gulonate 6-phosphate. 3-Dehydro-L-gulonate + ATP <=> 3-Dehydro-L-gulonate 6-phosphate + ADP (R07127, EC 2.7.1.53). Catalysed by L-xylulokinase: CO701_22920.
  L-Xylulose <=> L-Xylulose 5-phosphate. ATP + L-Xylulose <=> ADP + L-Xylulose 5-phosphate (R01901, EC 2.7.1.53). Catalysed by L-xylulokinase: CO701_22920.
  L-Xylulose <=> L-Xylulose 1-phosphate. ATP + L-Xylulose <=> ADP + L-Xylulose 1-phosphate (R01902, EC 2.7.1.5). Catalysed by rhamnulokinase: CO701_21195.
  L-Xylulose 1-phosphate <=> Glycolaldehyde. L-Xylulose 1-phosphate <=> Glycerone phosphate + Glycolaldehyde (R01785, EC 4.1.2.19). Catalysed by rhamnulose-1-phosphate aldolase: CO701_21205.
  L-Arabinose <=> L-Ribulose (R01761, EC 5.3.1.4). Catalysed by L-arabinose isomerase: CO701_18095, CO701_21175.
  O-Succinyl-L-homoserine <=> 2-Oxobutanoate. O-Succinyl-L-homoserine + H2O <=> 2-Oxobutanoate + Succinate + Ammonia (R00999, EC 2.5.1.48). Catalysed by cystathionine gamma-synthase: CO701_20985.
  O-Succinyl-L-homoserine <=> L-Homocysteine. O-Succinyl-L-homoserine + Hydrogen sulfide <=> L-Homocysteine + Succinate (R01288, EC 2.5.1.48). Catalysed by cystathionine gamma-synthase: CO701_20985.
  Indolepyruvate <=> Indole-3-acetaldehyde. Indolepyruvate <=> Indole-3-acetaldehyde + CO2 (R01974, EC 4.1.1.74). Catalysed by indolepyruvate decarboxylase: CO701_05905.
  3-Hydroxyanthranilate <=> Cinnavalininate. 2 3-Hydroxyanthranilate + 4 Oxygen <=> Cinnavalininate + 2 Superoxide + 2 Hydrogen peroxide + 2 H+ (R02670, EC 1.11.1.21, 1.11.1.6). Catalysed by catalase: CO701_11685; catalase-peroxidase: katG.
  Nicotinate D-ribonucleotide <=> Nicotinate. Nicotinate D-ribonucleotide + Diphosphate + ADP + Orthophosphate <=> Nicotinate + 5-Phospho-alpha-D-ribose 1-diphosphate + ATP + H2O + H+ (R01724, EC 6.3.4.21). Catalysed by nicotinate phosphoribosyltransferase: pncB (CO701_14190).
  Nicotinate <=> Nicotinamide. Nicotinamide + H2O <=> Nicotinate + Ammonia (R01268, EC 3.5.1.19). Catalysed by nicotinamidase/pyrazinamidase: CO701_11865.
  Nicotinate D-ribonucleotide <=> Deamino-NAD+. Deamino-NAD+ + H2O <=> AMP + Nicotinate D-ribonucleotide (R03004, EC 3.6.1.22, 3.6.1.9). Catalysed by NAD+ diphosphatase: CO701_20705; nucleoside triphosphate diphosphatase: CO701_03495.
  Nicotinate D-ribonucleotide <=> Nicotinate D-ribonucleoside. Nicotinate D-ribonucleotide + H2O <=> Nicotinate D-ribonucleoside + Orthophosphate (R03346, EC 3.1.3.5). Catalysed by 5'-nucleotidase: CO701_15450; 5'/3'-nucleotidase: CO701_03605; 5'-nucleotidase / UDP-sugar diphosphatase: ushA.
  Nicotinate D-ribonucleoside <=> Nicotinate. Nicotinate D-ribonucleoside + Orthophosphate <=> Nicotinate + alpha-D-Ribose 1-phosphate + H+ (R02295, EC 2.4.2.1). Catalysed by purine-nucleoside phosphorylase: CO701_05805; purine-nucleoside phosphorylase: deoD.
  NAD+ <=> NADP+. ATP + NAD+ <=> ADP + NADP+ (R00104, EC 2.7.1.23). Catalysed by NAD+ kinase: CO701_04755.
